Glycosphingolipid biosynthesis - ganglio series in Myxococcus stipitatus (strain DSM 14675 / JCM 12634 / Mx s8)
Subsystem of Path2Models BMID000000142476, a genome-scale metabolic model of Myxococcus stipitatus (strain DSM 14675 / JCM 12634 / Mx s8). It holds 2 reactions and 1 gene.
The model assigns no subsystems; reactions are grouped by the KEGG pathway of their KEGG reaction, so a group may be only a fragment of its pathway. Arrows are two-way because the pipeline did not curate directions.

1. (N-Acetylneuraminyl)-galactosylglucosylceramide N-acetylgalactosaminyltransferase (MNXR56880_i), EC 2.4.1.165, 2.4.1.92
   H(+) + UDP + beta-D-GalNAc-(1->4)-[alpha-Neu5Ac-(2->3)]-beta-D-Gal-(1->4)-beta-D-Glc-(1<->1')-Cer <-> UDP-N-acetyl-alpha-D-galactosamine + alpha-N-acetylneuraminyl-(2->3)-alpha-D-galactosyl-(1->4)-beta-D-glucosyl-(1<->1)-ceramide  (intracellular)
   Genes: MYSTI_07243

2. N-Acetyl-D-galactosaminyl-(N-acetylneuraminyl)-D-galactosyl-D- glucosylceramide N-acetylhexosaminohydrolase (MNXR59672_i), EC 3.2.1.52
   H2O + beta-D-GalNAc-(1->4)-[alpha-Neu5Ac-(2->3)]-beta-D-Gal-(1->4)-beta-D-Glc-(1<->1')-Cer <-> N-acetyl-D-galactosamine + alpha-N-acetylneuraminyl-(2->3)-alpha-D-galactosyl-(1->4)-beta-D-glucosyl-(1<->1)-ceramide  (intracellular)
   Genes: MYSTI_07243